# Purine metabolism - Blattabacterium sp. DPU
KEGG pathway blad00230
Organism: Blattabacterium sp. DPU (Prokaryotes > Bacteria > Bacteroidota > Blattabacterium)
Projected from a reference pathway through KEGG orthologs, so not all of it need apply to this organism.
Class: Metabolism > Nucleotide metabolism

Guanine ribonucleotide biosynthesis, IMP => GDP,GTP (module M00050, complete in this genome):
(1) IMP => Xanthosine 5'-phosphate. IMP + NAD+ + H2O <=> Xanthosine 5'-phosphate + NADH + H+ (R01130, EC 1.1.1.205). Catalysed by IMP dehydrogenase: guaB (G9C01_01105).
(2) Xanthosine 5'-phosphate => GMP. ATP + Xanthosine 5'-phosphate + Ammonia <=> AMP + Diphosphate + GMP (R01230, EC 6.3.5.2). Catalysed by GMP synthase (glutamine-hydrolysing): guaA (G9C01_02660). Alternatively: ATP + Xanthosine 5'-phosphate + L-Glutamine + H2O <=> AMP + Diphosphate + GMP + L-Glutamate (R01231, EC 6.3.5.2). Catalysed by GMP synthase (glutamine-hydrolysing): guaA.
(3) GMP <=> GDP. ATP + GMP <=> ADP + GDP (R00332, EC 2.7.4.8). Catalysed by guanylate kinase: gmk (G9C01_01760).
(4) GDP <=> GTP. ATP + GDP <=> ADP + GTP (R00330, EC 2.7.4.6). Catalysed by nucleoside-diphosphate kinase: ndk (G9C01_02535).

Adenine ribonucleotide biosynthesis, IMP => ADP,ATP (module M00049, complete in this genome):
(1) IMP => N6-(1,2-Dicarboxyethyl)-AMP. GTP + IMP + L-Aspartate <=> GDP + Orthophosphate + N6-(1,2-Dicarboxyethyl)-AMP (R01135, EC 6.3.4.4). Catalysed by adenylosuccinate synthase: G9C01_02710.
(2) N6-(1,2-Dicarboxyethyl)-AMP => AMP. N6-(1,2-Dicarboxyethyl)-AMP <=> Fumarate + AMP (R01083, EC 4.3.2.2). Catalysed by adenylosuccinate lyase: G9C01_02705.
(3) AMP <=> ADP. ATP + AMP <=> 2 ADP (R00127, EC 2.7.4.3). Catalysed by adenylate kinase: G9C01_01380.
(4) ADP <=> ATP. ATP + NDP <=> ADP + Nucleoside triphosphate (R00331, EC 2.7.4.6). Catalysed by nucleoside-diphosphate kinase: ndk.

De novo purine biosynthesis, PRPP + glutamine => IMP (module M00048, partly present):
(1) 5-Phospho-alpha-D-ribose 1-diphosphate + L-Glutamine => 5-Phosphoribosylamine. 5-Phosphoribosylamine + Diphosphate + L-Glutamate <=> L-Glutamine + 5-Phospho-alpha-D-ribose 1-diphosphate + H2O (R01072, EC 2.4.2.14). Catalysed by amidophosphoribosyltransferase: G9C01_02685.
(2) 5-Phosphoribosylamine => 5'-Phosphoribosylglycinamide. ATP + 5-Phosphoribosylamine + Glycine <=> ADP + Orthophosphate + 5'-Phosphoribosylglycinamide (R04144, EC 6.3.4.13). Catalysed by phosphoribosylamine---glycine ligase: purD (G9C01_02665).
(3) 5'-Phosphoribosylglycinamide => 5'-Phosphoribosyl-N-formylglycinamide. 10-Formyltetrahydrofolate + 5'-Phosphoribosylglycinamide <=> Tetrahydrofolate + 5'-Phosphoribosyl-N-formylglycinamide (R04325, EC 2.1.2.2). Catalysed by phosphoribosylglycinamide formyltransferase 1: G9C01_02675.
(4) 5'-Phosphoribosyl-N-formylglycinamide => 2-(Formamido)-N1-(5'-phosphoribosyl)acetamidine. ATP + 5'-Phosphoribosyl-N-formylglycinamide + L-Glutamine + H2O <=> ADP + Orthophosphate + 2-(Formamido)-N1-(5'-phosphoribosyl)acetamidine + L-Glutamate (R04463, EC 6.3.5.3). Catalysed by phosphoribosylformylglycinamidine synthase: G9C01_02700.
(5) 2-(Formamido)-N1-(5'-phosphoribosyl)acetamidine => Aminoimidazole ribotide. ATP + 2-(Formamido)-N1-(5'-phosphoribosyl)acetamidine <=> ADP + Orthophosphate + Aminoimidazole ribotide (R04208, EC 6.3.3.1). Catalysed by phosphoribosylformylglycinamidine cyclo-ligase: G9C01_02680.
(6) Aminoimidazole ribotide => 5-Carboxyamino-1-(5-phospho-D-ribosyl)imidazole. Reaction R07404. No gene is listed for this step.
(7) 5-Carboxyamino-1-(5-phospho-D-ribosyl)imidazole <=> 1-(5-Phospho-D-ribosyl)-5-amino-4-imidazolecarboxylate (R07405, EC 5.4.99.18). Catalysed by 5-(carboxyamino)imidazole ribonucleotide mutase: purE (G9C01_02695).
(8) 1-(5-Phospho-D-ribosyl)-5-amino-4-imidazolecarboxylate <=> 1-(5'-Phosphoribosyl)-5-amino-4-(N-succinocarboxamide)-imidazole. ATP + 1-(5-Phospho-D-ribosyl)-5-amino-4-imidazolecarboxylate + L-Aspartate <=> ADP + Orthophosphate + 1-(5'-Phosphoribosyl)-5-amino-4-(N-succinocarboxamide)-imidazole (R04591, EC 6.3.2.6). Catalysed by phosphoribosylaminoimidazole-succinocarboxamide synthase: G9C01_02690.
(9) 1-(5'-Phosphoribosyl)-5-amino-4-(N-succinocarboxamide)-imidazole <=> 1-(5'-Phosphoribosyl)-5-amino-4-imidazolecarboxamide. 1-(5'-Phosphoribosyl)-5-amino-4-(N-succinocarboxamide)-imidazole <=> Fumarate + 1-(5'-Phosphoribosyl)-5-amino-4-imidazolecarboxamide (R04559, EC 4.3.2.2). Catalysed by adenylosuccinate lyase: G9C01_02705.
(10) 1-(5'-Phosphoribosyl)-5-amino-4-imidazolecarboxamide => 1-(5'-Phosphoribosyl)-5-formamido-4-imidazolecarboxamide. 10-Formyltetrahydrofolate + 1-(5'-Phosphoribosyl)-5-amino-4-imidazolecarboxamide <=> Tetrahydrofolate + 1-(5'-Phosphoribosyl)-5-formamido-4-imidazolecarboxamide (R04560, EC 2.1.2.3). Catalysed by phosphoribosylaminoimidazolecarboxamide formyltransferase / IMP cyclohydrolase: purH (G9C01_02670).
(11) 1-(5'-Phosphoribosyl)-5-formamido-4-imidazolecarboxamide <=> IMP. IMP + H2O <=> 1-(5'-Phosphoribosyl)-5-formamido-4-imidazolecarboxamide (R01127, EC 3.5.4.10). Catalysed by phosphoribosylaminoimidazolecarboxamide formyltransferase / IMP cyclohydrolase: purH.

Deoxyribonucleotide biosynthesis, ADP/GDP/CDP/UDP => dATP/dGTP/dCTP/dUTP (module M00053, partly present):
(1) ADP => dADP. dADP + Thioredoxin disulfide + H2O <=> Thioredoxin + ADP (R02017, EC 1.17.4.1). Catalysed by ribonucleoside-diphosphate reductase alpha chain: G9C01_01820.
(2) dADP <=> dATP. ATP + dADP <=> ADP + dATP (R01137, EC 2.7.4.6). Catalysed by nucleoside-diphosphate kinase: ndk.
(3) New starting compound: GDP => dGDP. dGDP + Thioredoxin disulfide + H2O <=> GDP + Thioredoxin (R02019, EC 1.17.4.1). Catalysed by ribonucleoside-diphosphate reductase alpha chain: G9C01_01820.
(4) dGDP <=> dGTP. ATP + dGDP <=> ADP + dGTP (R01857, EC 2.7.4.6). Catalysed by nucleoside-diphosphate kinase: ndk.
(5) New starting compound: CDP => dCDP. dCDP + Thioredoxin disulfide + H2O <=> Thioredoxin + CDP (R02024, EC 1.17.4.1). Catalysed by ribonucleoside-diphosphate reductase alpha chain: G9C01_01820.
(6) dCDP => dCTP. ATP + dCDP <=> ADP + dCTP (R02326, EC 2.7.4.6). Catalysed by nucleoside-diphosphate kinase: ndk.
(7) New starting compound: UDP => dUDP. dUDP + Thioredoxin disulfide + H2O <=> Thioredoxin + UDP (R02018, EC 1.17.4.1). Catalysed by ribonucleoside-diphosphate reductase alpha chain: G9C01_01820.
(8) dUDP => dUTP. ATP + dUDP <=> ADP + dUTP (R02331, EC 2.7.4.6). Catalysed by nucleoside-diphosphate kinase: ndk.

Guanine ribonucleotide degradation, GMP => Urate (module M00959, partly present):
(1) GMP => Guanosine. GMP + H2O <=> Guanosine + Orthophosphate (R01227, EC 3.1.3.5). Catalysed by 5'/3'-nucleotidase: surE (G9C01_02720).
(2) Guanosine <=> Guanine. Guanosine + Orthophosphate <=> Guanine + alpha-D-Ribose 1-phosphate (R02147, EC 2.4.2.1). Catalysed by purine-nucleoside phosphorylase: G9C01_02150.
(3) Guanine => Xanthine. Reaction R01676. No gene is listed for this step.
(4) Xanthine => Urate. Reaction R02103 or R02107. No gene is listed for this step.

Further reactions:
* IMP => Inosine. IMP + H2O <=> Inosine + Orthophosphate (R01126, EC 3.1.3.5). Catalysed by 5'/3'-nucleotidase: surE.
* AMP => Adenosine. AMP + H2O <=> Adenosine + Orthophosphate (R00183, EC 3.1.3.5). Catalysed by 5'/3'-nucleotidase: surE.
* Inosine <=> Hypoxanthine. Inosine + Orthophosphate <=> Hypoxanthine + alpha-D-Ribose 1-phosphate (R01863, EC 2.4.2.1). Catalysed by purine-nucleoside phosphorylase: G9C01_02150.
* D-Ribose 5-phosphate => 5-Phospho-alpha-D-ribose 1-diphosphate. ATP + D-Ribose 5-phosphate <=> AMP + 5-Phospho-alpha-D-ribose 1-diphosphate (R01049, EC 2.7.6.1). Catalysed by ribose-phosphate pyrophosphokinase: G9C01_02755.
* Adenine <=> Deoxyadenosine. Deoxyadenosine + Orthophosphate <=> Adenine + 2-Deoxy-D-ribose 1-phosphate (R02557, EC 2.4.2.1). Catalysed by purine-nucleoside phosphorylase: G9C01_02150.
* dAMP <=> dADP. ATP + dAMP <=> ADP + dADP (R01547, EC 2.7.4.3). Catalysed by adenylate kinase: G9C01_01380.
* dAMP <=> Deoxyadenosine. dAMP + H2O <=> Deoxyadenosine + Orthophosphate (R02088, EC 3.1.3.5). Catalysed by 5'/3'-nucleotidase: surE.
* Deoxyinosine <=> Hypoxanthine. Deoxyinosine + Orthophosphate <=> Hypoxanthine + 2-Deoxy-D-ribose 1-phosphate (R02748, EC 2.4.2.1). Catalysed by purine-nucleoside phosphorylase: G9C01_02150.
* Adenosine <=> Adenine. Adenosine + Orthophosphate <=> Adenine + alpha-D-Ribose 1-phosphate (R01561, EC 2.4.2.1). Catalysed by purine-nucleoside phosphorylase: G9C01_02150.
* Xanthosine 5'-phosphate => Xanthosine. Xanthosine 5'-phosphate + H2O <=> Xanthosine + Orthophosphate (R02719, EC 3.1.3.5). Catalysed by 5'/3'-nucleotidase: surE.
* Xanthosine <=> Xanthine. Xanthosine + Orthophosphate <=> Xanthine + alpha-D-Ribose 1-phosphate (R02297, EC 2.4.2.1). Catalysed by purine-nucleoside phosphorylase: G9C01_02150.
* Urea => HCO3- + Ammonia. Urea + 2 H2O <=> HCO3- + 2 Ammonia (R13420, EC 3.5.1.5). Catalysed by urease subunit alpha: ureC (G9C01_02785); urease subunit gamma/beta: G9C01_02780.
* dGMP <=> Deoxyguanosine. dGMP + H2O <=> Deoxyguanosine + Orthophosphate (R01968, EC 3.1.3.5). Catalysed by 5'/3'-nucleotidase: surE.
* dGMP <=> dGDP. ATP + dGMP <=> ADP + dGDP (R02090, EC 2.7.4.8). Catalysed by guanylate kinase: gmk.
* N6-Succino-2-amino-2'-deoxyadenylate => dZMP. N6-Succino-2-amino-2'-deoxyadenylate <=> dZMP + Fumarate (R12851, EC 4.3.2.2). Catalysed by adenylosuccinate lyase: G9C01_02705.
* dZMP => dZDP. dZMP + ATP <=> dZDP + ADP (R12852, EC 2.7.4.8). Catalysed by guanylate kinase: gmk.
* dZDP => dZTP. dZDP + ATP <=> dZTP + ADP (R12853, EC 2.7.4.6). Catalysed by nucleoside-diphosphate kinase: ndk.
* Deoxyguanosine <=> Guanine. Deoxyguanosine + Orthophosphate <=> Guanine + 2-Deoxy-D-ribose 1-phosphate (R01969, EC 2.4.2.1). Catalysed by purine-nucleoside phosphorylase: G9C01_02150.
* IDP <=> ITP. ATP + IDP <=> ADP + ITP (R00722, EC 2.7.4.6). Catalysed by nucleoside-diphosphate kinase: ndk.
* dIDP <=> dITP. ATP + dIDP <=> ADP + dITP (R03530, EC 2.7.4.6). Catalysed by nucleoside-diphosphate kinase: ndk.
* 3'-AMP => Adenosine. 3'-AMP + H2O <=> Adenosine + Orthophosphate (R01562, EC 3.1.3.6). Catalysed by 5'/3'-nucleotidase: surE.
* Guanosine 3'-phosphate => Guanosine. Guanosine 3'-phosphate + H2O <=> Guanosine + Orthophosphate (R02148, EC 3.1.3.6). Catalysed by 5'/3'-nucleotidase: surE.

Modules complete in this genome:
* Adenine ribonucleotide biosynthesis, IMP => ADP,ATP (M00049)
* Guanine ribonucleotide biosynthesis, IMP => GDP,GTP (M00050)
* PRPP biosynthesis, ribose-5P => PRPP (M00005)
